ecModel (SysBioChalmers/EnzymeConstrained_humanModels): Transport (part 56 of 114)
Organism: Homo sapiens
21726 reactions and 2353 genes.
The model file names no subsystems; reactions are grouped by the subsystem or pathway that their identifiers have in BiGG, VMH, KEGG or MetaCyc, so a group may be only a fragment of its pathway.

reaction | equation | compartment | EC | gene rule | PMID
HMR_7375No2: (No2) | 1.62443e-05 prot_P04066 [extracellular] + pmet_HMR_7375 [lysosome] -> 6-deoxy-L-galactose [lysosome] + keratan sulfate I, degradation product 1 [lysosome] | several | - | FUCA1 | -
HMR_7378No1: (No1) | 1.56318e-07 prot_P10619 [extracellular] + pmet_HMR_7378 [lysosome] -> keratan sulfate I, degradation product 4 [lysosome] + N-acetylneuraminate [lysosome] | several | - | CTSA | -
HMR_7378No2: (No2) | 5.18242e-05 prot_P34059 [extracellular] + pmet_HMR_7378 [lysosome] -> keratan sulfate I, degradation product 4 [lysosome] + N-acetylneuraminate [lysosome] | several | - | GALNS | -
HMR_7378No3: (No3) | 1.90694e-06 prot_P16278 [extracellular] + pmet_HMR_7378 [lysosome] -> keratan sulfate I, degradation product 4 [lysosome] + N-acetylneuraminate [lysosome] | several | - | GLB1 | -
HMR_7378No4: (No4) | 1.20773e-05 prot_Q99519 [extracellular] + pmet_HMR_7378 [lysosome] -> keratan sulfate I, degradation product 4 [lysosome] + N-acetylneuraminate [lysosome] | several | - | NEU1 | -
HMR_7379No1: (No1) | 1.56318e-07 prot_P10619 [extracellular] + pmet_HMR_7379 [lysosome] -> keratan sulfate I, degradation product 5 [lysosome] + sulfate [lysosome] | several | - | CTSA | -
HMR_7379No2: (No2) | 5.18242e-05 prot_P34059 [extracellular] + pmet_HMR_7379 [lysosome] -> keratan sulfate I, degradation product 5 [lysosome] + sulfate [lysosome] | several | - | GALNS | -
HMR_7379No3: (No3) | 1.90694e-06 prot_P16278 [extracellular] + pmet_HMR_7379 [lysosome] -> keratan sulfate I, degradation product 5 [lysosome] + sulfate [lysosome] | several | - | GLB1 | -
HMR_7379No4: (No4) | 1.20773e-05 prot_Q99519 [extracellular] + pmet_HMR_7379 [lysosome] -> keratan sulfate I, degradation product 5 [lysosome] + sulfate [lysosome] | several | - | NEU1 | -
HMR_7380No1: (No1) | 1.56318e-07 prot_P10619 [extracellular] + pmet_HMR_7380 [lysosome] -> 2 galactose [lysosome] + keratan sulfate I, degradation product 6 [lysosome] | several | - | CTSA | -
HMR_7380No2: (No2) | 5.18242e-05 prot_P34059 [extracellular] + pmet_HMR_7380 [lysosome] -> 2 galactose [lysosome] + keratan sulfate I, degradation product 6 [lysosome] | several | - | GALNS | -
HMR_7380No3: (No3) | 1.90694e-06 prot_P16278 [extracellular] + pmet_HMR_7380 [lysosome] -> 2 galactose [lysosome] + keratan sulfate I, degradation product 6 [lysosome] | several | - | GLB1 | -
HMR_7380No4: (No4) | 1.20773e-05 prot_Q99519 [extracellular] + pmet_HMR_7380 [lysosome] -> 2 galactose [lysosome] + keratan sulfate I, degradation product 6 [lysosome] | several | - | NEU1 | -
HMR_7382No1: (No1) | 2.00321e-07 prot_P07686 [extracellular] + pmet_HMR_7382 [lysosome] -> keratan sulfate I, degradation product 8 [lysosome] + 2 N-acetylglucosamine [lysosome] + sulfate [lysosome] | several | - | HEXB | -
HMR_7382No2: (No2) | 2.00321e-07 prot_Q8WVB3 [extracellular] + pmet_HMR_7382 [lysosome] -> keratan sulfate I, degradation product 8 [lysosome] + 2 N-acetylglucosamine [lysosome] + sulfate [lysosome] | several | - | HEXD | -
HMR_7382No3: (No3) | 2.00321e-07 prot_P06865 [extracellular] + pmet_HMR_7382 [lysosome] -> keratan sulfate I, degradation product 8 [lysosome] + 2 N-acetylglucosamine [lysosome] + sulfate [lysosome] | several | - | HEXA | -
HMR_7383No1: (No1) | 2.00321e-07 prot_P07686 [extracellular] + pmet_HMR_7383 [lysosome] -> keratan sulfate I, degradation product 8 [lysosome] + 2 N-acetylglucosamine [lysosome] | several | - | HEXB | -
HMR_7383No2: (No2) | 2.00321e-07 prot_Q8WVB3 [extracellular] + pmet_HMR_7383 [lysosome] -> keratan sulfate I, degradation product 8 [lysosome] + 2 N-acetylglucosamine [lysosome] | several | - | HEXD | -
HMR_7383No3: (No3) | 2.00321e-07 prot_P06865 [extracellular] + pmet_HMR_7383 [lysosome] -> keratan sulfate I, degradation product 8 [lysosome] + 2 N-acetylglucosamine [lysosome] | several | - | HEXA | -
HMR_7384No1: (No1) | 1.56318e-07 prot_P10619 [extracellular] + pmet_HMR_7384 [lysosome] -> galactose [lysosome] + keratan sulfate I, degradation product 9 [lysosome] | several | - | CTSA | -
HMR_7384No2: (No2) | 5.18242e-05 prot_P34059 [extracellular] + pmet_HMR_7384 [lysosome] -> galactose [lysosome] + keratan sulfate I, degradation product 9 [lysosome] | several | - | GALNS | -
HMR_7384No3: (No3) | 1.90694e-06 prot_P16278 [extracellular] + pmet_HMR_7384 [lysosome] -> galactose [lysosome] + keratan sulfate I, degradation product 9 [lysosome] | several | - | GLB1 | -
HMR_7384No4: (No4) | 1.20773e-05 prot_Q99519 [extracellular] + pmet_HMR_7384 [lysosome] -> galactose [lysosome] + keratan sulfate I, degradation product 9 [lysosome] | several | - | NEU1 | -
HMR_7386No1: (No1) | 2.00321e-07 prot_P07686 [extracellular] + pmet_HMR_7386 [lysosome] -> keratan sulfate I, degradation product 11 [lysosome] + N-acetylglucosamine [lysosome] | several | - | HEXB | -
HMR_7386No2: (No2) | 2.00321e-07 prot_Q8WVB3 [extracellular] + pmet_HMR_7386 [lysosome] -> keratan sulfate I, degradation product 11 [lysosome] + N-acetylglucosamine [lysosome] | several | - | HEXD | -
HMR_7386No3: (No3) | 2.00321e-07 prot_P06865 [extracellular] + pmet_HMR_7386 [lysosome] -> keratan sulfate I, degradation product 11 [lysosome] + N-acetylglucosamine [lysosome] | several | - | HEXA | -
HMR_7387No1: (No1) | 2.00321e-07 prot_P07686 [extracellular] + pmet_HMR_7387 [lysosome] -> keratan sulfate I, degradation product 11 [lysosome] + N-acetylglucosamine [lysosome] + sulfate [lysosome] | several | - | HEXB | -
HMR_7387No2: (No2) | 2.00321e-07 prot_Q8WVB3 [extracellular] + pmet_HMR_7387 [lysosome] -> keratan sulfate I, degradation product 11 [lysosome] + N-acetylglucosamine [lysosome] + sulfate [lysosome] | several | - | HEXD | -
HMR_7387No3: (No3) | 2.00321e-07 prot_P06865 [extracellular] + pmet_HMR_7387 [lysosome] -> keratan sulfate I, degradation product 11 [lysosome] + N-acetylglucosamine [lysosome] + sulfate [lysosome] | several | - | HEXA | -
HMR_7388No1: (No1) | 1.56318e-07 prot_P10619 [extracellular] + pmet_HMR_7388 [lysosome] -> galactose [lysosome] + keratan sulfate I, degradation product 12 [lysosome] | several | - | CTSA | -
HMR_7388No2: (No2) | 5.18242e-05 prot_P34059 [extracellular] + pmet_HMR_7388 [lysosome] -> galactose [lysosome] + keratan sulfate I, degradation product 12 [lysosome] | several | - | GALNS | -
HMR_7388No3: (No3) | 1.90694e-06 prot_P16278 [extracellular] + pmet_HMR_7388 [lysosome] -> galactose [lysosome] + keratan sulfate I, degradation product 12 [lysosome] | several | - | GLB1 | -
HMR_7388No4: (No4) | 1.20773e-05 prot_Q99519 [extracellular] + pmet_HMR_7388 [lysosome] -> galactose [lysosome] + keratan sulfate I, degradation product 12 [lysosome] | several | - | NEU1 | -
HMR_7390No1: (No1) | 2.00321e-07 prot_P07686 [extracellular] + pmet_HMR_7390 [lysosome] -> keratan sulfate I, degradation product 14 [lysosome] + N-acetylglucosamine [lysosome] | several | - | HEXB | -
HMR_7390No2: (No2) | 2.00321e-07 prot_Q8WVB3 [extracellular] + pmet_HMR_7390 [lysosome] -> keratan sulfate I, degradation product 14 [lysosome] + N-acetylglucosamine [lysosome] | several | - | HEXD | -
HMR_7390No3: (No3) | 2.00321e-07 prot_P06865 [extracellular] + pmet_HMR_7390 [lysosome] -> keratan sulfate I, degradation product 14 [lysosome] + N-acetylglucosamine [lysosome] | several | - | HEXA | -
HMR_7391No1: (No1) | 2.00321e-07 prot_P07686 [extracellular] + pmet_HMR_7391 [lysosome] -> keratan sulfate I, degradation product 14 [lysosome] + N-acetylglucosamine [lysosome] + sulfate [lysosome] | several | - | HEXB | -
HMR_7391No2: (No2) | 2.00321e-07 prot_Q8WVB3 [extracellular] + pmet_HMR_7391 [lysosome] -> keratan sulfate I, degradation product 14 [lysosome] + N-acetylglucosamine [lysosome] + sulfate [lysosome] | several | - | HEXD | -
HMR_7391No3: (No3) | 2.00321e-07 prot_P06865 [extracellular] + pmet_HMR_7391 [lysosome] -> keratan sulfate I, degradation product 14 [lysosome] + N-acetylglucosamine [lysosome] + sulfate [lysosome] | several | - | HEXA | -
HMR_7392No1: (No1) | 1.56318e-07 prot_P10619 [extracellular] + pmet_HMR_7392 [lysosome] -> galactose [lysosome] + keratan sulfate I, degradation product 15 [lysosome] | several | - | CTSA | -
HMR_7392No2: (No2) | 5.18242e-05 prot_P34059 [extracellular] + pmet_HMR_7392 [lysosome] -> galactose [lysosome] + keratan sulfate I, degradation product 15 [lysosome] | several | - | GALNS | -
HMR_7392No3: (No3) | 1.90694e-06 prot_P16278 [extracellular] + pmet_HMR_7392 [lysosome] -> galactose [lysosome] + keratan sulfate I, degradation product 15 [lysosome] | several | - | GLB1 | -
HMR_7392No4: (No4) | 1.20773e-05 prot_Q99519 [extracellular] + pmet_HMR_7392 [lysosome] -> galactose [lysosome] + keratan sulfate I, degradation product 15 [lysosome] | several | - | NEU1 | -
HMR_7394No1: (No1) | 2.00321e-07 prot_P07686 [extracellular] + pmet_HMR_7394 [lysosome] -> keratan sulfate I, degradation product 17 [lysosome] + N-acetylglucosamine [lysosome] | several | - | HEXB | -
HMR_7394No2: (No2) | 2.00321e-07 prot_Q8WVB3 [extracellular] + pmet_HMR_7394 [lysosome] -> keratan sulfate I, degradation product 17 [lysosome] + N-acetylglucosamine [lysosome] | several | - | HEXD | -
HMR_7394No3: (No3) | 2.00321e-07 prot_P06865 [extracellular] + pmet_HMR_7394 [lysosome] -> keratan sulfate I, degradation product 17 [lysosome] + N-acetylglucosamine [lysosome] | several | - | HEXA | -
HMR_7395No1: (No1) | 2.00321e-07 prot_P07686 [extracellular] + pmet_HMR_7395 [lysosome] -> keratan sulfate I, degradation product 17 [lysosome] + N-acetylglucosamine [lysosome] + sulfate [lysosome] | several | - | HEXB | -
HMR_7395No2: (No2) | 2.00321e-07 prot_Q8WVB3 [extracellular] + pmet_HMR_7395 [lysosome] -> keratan sulfate I, degradation product 17 [lysosome] + N-acetylglucosamine [lysosome] + sulfate [lysosome] | several | - | HEXD | -
HMR_7395No3: (No3) | 2.00321e-07 prot_P06865 [extracellular] + pmet_HMR_7395 [lysosome] -> keratan sulfate I, degradation product 17 [lysosome] + N-acetylglucosamine [lysosome] + sulfate [lysosome] | several | - | HEXA | -
HMR_7396No1: (No1) | 1.56318e-07 prot_P10619 [extracellular] + pmet_HMR_7396 [lysosome] -> galactose [lysosome] + keratan sulfate I, degradation product 18 [lysosome] | several | - | CTSA | -
HMR_7396No2: (No2) | 5.18242e-05 prot_P34059 [extracellular] + pmet_HMR_7396 [lysosome] -> galactose [lysosome] + keratan sulfate I, degradation product 18 [lysosome] | several | - | GALNS | -
HMR_7396No3: (No3) | 1.90694e-06 prot_P16278 [extracellular] + pmet_HMR_7396 [lysosome] -> galactose [lysosome] + keratan sulfate I, degradation product 18 [lysosome] | several | - | GLB1 | -
HMR_7396No4: (No4) | 1.20773e-05 prot_Q99519 [extracellular] + pmet_HMR_7396 [lysosome] -> galactose [lysosome] + keratan sulfate I, degradation product 18 [lysosome] | several | - | NEU1 | -
HMR_7398No1: (No1) | 2.00321e-07 prot_P07686 [extracellular] + pmet_HMR_7398 [lysosome] -> keratan sulfate I, degradation product 20 [lysosome] + N-acetylglucosamine [lysosome] + sulfate [lysosome] | several | - | HEXB | -
HMR_7398No2: (No2) | 2.00321e-07 prot_Q8WVB3 [extracellular] + pmet_HMR_7398 [lysosome] -> keratan sulfate I, degradation product 20 [lysosome] + N-acetylglucosamine [lysosome] + sulfate [lysosome] | several | - | HEXD | -
HMR_7398No3: (No3) | 2.00321e-07 prot_P06865 [extracellular] + pmet_HMR_7398 [lysosome] -> keratan sulfate I, degradation product 20 [lysosome] + N-acetylglucosamine [lysosome] + sulfate [lysosome] | several | - | HEXA | -
HMR_7399No1: (No1) | 2.00321e-07 prot_P07686 [extracellular] + pmet_HMR_7399 [lysosome] -> keratan sulfate I, degradation product 20 [lysosome] + N-acetylglucosamine [lysosome] | several | - | HEXB | -
HMR_7399No2: (No2) | 2.00321e-07 prot_Q8WVB3 [extracellular] + pmet_HMR_7399 [lysosome] -> keratan sulfate I, degradation product 20 [lysosome] + N-acetylglucosamine [lysosome] | several | - | HEXD | -
HMR_7399No3: (No3) | 2.00321e-07 prot_P06865 [extracellular] + pmet_HMR_7399 [lysosome] -> keratan sulfate I, degradation product 20 [lysosome] + N-acetylglucosamine [lysosome] | several | - | HEXA | -
HMR_7400No1: (No1) | 1.56318e-07 prot_P10619 [extracellular] + pmet_HMR_7400 [lysosome] -> galactose [lysosome] + keratan sulfate I, degradation product 21 [lysosome] | several | - | CTSA | -
HMR_7400No2: (No2) | 5.18242e-05 prot_P34059 [extracellular] + pmet_HMR_7400 [lysosome] -> galactose [lysosome] + keratan sulfate I, degradation product 21 [lysosome] | several | - | GALNS | -
HMR_7400No3: (No3) | 1.90694e-06 prot_P16278 [extracellular] + pmet_HMR_7400 [lysosome] -> galactose [lysosome] + keratan sulfate I, degradation product 21 [lysosome] | several | - | GLB1 | -
HMR_7400No4: (No4) | 1.20773e-05 prot_Q99519 [extracellular] + pmet_HMR_7400 [lysosome] -> galactose [lysosome] + keratan sulfate I, degradation product 21 [lysosome] | several | - | NEU1 | -
HMR_7402No1: (No1) | 2.00321e-07 prot_P07686 [extracellular] + pmet_HMR_7402 [lysosome] -> keratan sulfate I, degradation product 23 [lysosome] + N-acetylglucosamine [lysosome] | several | - | HEXB | -
HMR_7402No2: (No2) | 2.00321e-07 prot_Q8WVB3 [extracellular] + pmet_HMR_7402 [lysosome] -> keratan sulfate I, degradation product 23 [lysosome] + N-acetylglucosamine [lysosome] | several | - | HEXD | -
HMR_7402No3: (No3) | 2.00321e-07 prot_P06865 [extracellular] + pmet_HMR_7402 [lysosome] -> keratan sulfate I, degradation product 23 [lysosome] + N-acetylglucosamine [lysosome] | several | - | HEXA | -
HMR_7403No1: (No1) | 2.00321e-07 prot_P07686 [extracellular] + pmet_HMR_7403 [lysosome] -> keratan sulfate I, degradation product 23 [lysosome] + N-acetylglucosamine [lysosome] + sulfate [lysosome] | several | - | HEXB | -
HMR_7403No2: (No2) | 2.00321e-07 prot_Q8WVB3 [extracellular] + pmet_HMR_7403 [lysosome] -> keratan sulfate I, degradation product 23 [lysosome] + N-acetylglucosamine [lysosome] + sulfate [lysosome] | several | - | HEXD | -
HMR_7403No3: (No3) | 2.00321e-07 prot_P06865 [extracellular] + pmet_HMR_7403 [lysosome] -> keratan sulfate I, degradation product 23 [lysosome] + N-acetylglucosamine [lysosome] + sulfate [lysosome] | several | - | HEXA | -
HMR_7404No1: (No1) | 1.56318e-07 prot_P10619 [extracellular] + pmet_HMR_7404 [lysosome] -> galactose [lysosome] + keratan sulfate I, degradation product 24 [lysosome] | several | - | CTSA | -
HMR_7404No2: (No2) | 5.18242e-05 prot_P34059 [extracellular] + pmet_HMR_7404 [lysosome] -> galactose [lysosome] + keratan sulfate I, degradation product 24 [lysosome] | several | - | GALNS | -
HMR_7404No3: (No3) | 1.90694e-06 prot_P16278 [extracellular] + pmet_HMR_7404 [lysosome] -> galactose [lysosome] + keratan sulfate I, degradation product 24 [lysosome] | several | - | GLB1 | -
HMR_7404No4: (No4) | 1.20773e-05 prot_Q99519 [extracellular] + pmet_HMR_7404 [lysosome] -> galactose [lysosome] + keratan sulfate I, degradation product 24 [lysosome] | several | - | NEU1 | -
HMR_7406No1: (No1) | 2.00321e-07 prot_P07686 [extracellular] + pmet_HMR_7406 [lysosome] -> keratan sulfate I, degradation product 26 [lysosome] + N-acetylglucosamine [lysosome] | several | - | HEXB | -
HMR_7406No2: (No2) | 2.00321e-07 prot_Q8WVB3 [extracellular] + pmet_HMR_7406 [lysosome] -> keratan sulfate I, degradation product 26 [lysosome] + N-acetylglucosamine [lysosome] | several | - | HEXD | -
HMR_7406No3: (No3) | 2.00321e-07 prot_P06865 [extracellular] + pmet_HMR_7406 [lysosome] -> keratan sulfate I, degradation product 26 [lysosome] + N-acetylglucosamine [lysosome] | several | - | HEXA | -
HMR_7407No1: (No1) | 2.00321e-07 prot_P07686 [extracellular] + pmet_HMR_7407 [lysosome] -> keratan sulfate I, degradation product 26 [lysosome] + N-acetylglucosamine [lysosome] + sulfate [lysosome] | several | - | HEXB | -
HMR_7407No2: (No2) | 2.00321e-07 prot_Q8WVB3 [extracellular] + pmet_HMR_7407 [lysosome] -> keratan sulfate I, degradation product 26 [lysosome] + N-acetylglucosamine [lysosome] + sulfate [lysosome] | several | - | HEXD | -
HMR_7407No3: (No3) | 2.00321e-07 prot_P06865 [extracellular] + pmet_HMR_7407 [lysosome] -> keratan sulfate I, degradation product 26 [lysosome] + N-acetylglucosamine [lysosome] + sulfate [lysosome] | several | - | HEXA | -
HMR_7408No1: (No1) | 1.56318e-07 prot_P10619 [extracellular] + pmet_HMR_7408 [lysosome] -> galactose [lysosome] + keratan sulfate I, degradation product 27 [lysosome] | several | - | CTSA | -
HMR_7408No2: (No2) | 5.18242e-05 prot_P34059 [extracellular] + pmet_HMR_7408 [lysosome] -> galactose [lysosome] + keratan sulfate I, degradation product 27 [lysosome] | several | - | GALNS | -
HMR_7408No3: (No3) | 1.90694e-06 prot_P16278 [extracellular] + pmet_HMR_7408 [lysosome] -> galactose [lysosome] + keratan sulfate I, degradation product 27 [lysosome] | several | - | GLB1 | -
HMR_7408No4: (No4) | 1.20773e-05 prot_Q99519 [extracellular] + pmet_HMR_7408 [lysosome] -> galactose [lysosome] + keratan sulfate I, degradation product 27 [lysosome] | several | - | NEU1 | -
HMR_7410No1: (No1) | 2.00321e-07 prot_P07686 [extracellular] + pmet_HMR_7410 [lysosome] -> keratan sulfate I, degradation product 29 [lysosome] + N-acetylglucosamine [lysosome] | several | - | HEXB | -
HMR_7410No2: (No2) | 2.00321e-07 prot_Q8WVB3 [extracellular] + pmet_HMR_7410 [lysosome] -> keratan sulfate I, degradation product 29 [lysosome] + N-acetylglucosamine [lysosome] | several | - | HEXD | -
HMR_7410No3: (No3) | 2.00321e-07 prot_P06865 [extracellular] + pmet_HMR_7410 [lysosome] -> keratan sulfate I, degradation product 29 [lysosome] + N-acetylglucosamine [lysosome] | several | - | HEXA | -
HMR_7411No1: (No1) | 2.00321e-07 prot_P07686 [extracellular] + pmet_HMR_7411 [lysosome] -> keratan sulfate I, degradation product 29 [lysosome] + N-acetylglucosamine [lysosome] + sulfate [lysosome] | several | - | HEXB | -
HMR_7411No2: (No2) | 2.00321e-07 prot_Q8WVB3 [extracellular] + pmet_HMR_7411 [lysosome] -> keratan sulfate I, degradation product 29 [lysosome] + N-acetylglucosamine [lysosome] + sulfate [lysosome] | several | - | HEXD | -
HMR_7411No3: (No3) | 2.00321e-07 prot_P06865 [extracellular] + pmet_HMR_7411 [lysosome] -> keratan sulfate I, degradation product 29 [lysosome] + N-acetylglucosamine [lysosome] + sulfate [lysosome] | several | - | HEXA | -
HMR_7412No1: (No1) | 1.56318e-07 prot_P10619 [extracellular] + pmet_HMR_7412 [lysosome] -> galactose [lysosome] + keratan sulfate I, degradation product 30 [lysosome] | several | - | CTSA | -
HMR_7412No2: (No2) | 5.18242e-05 prot_P34059 [extracellular] + pmet_HMR_7412 [lysosome] -> galactose [lysosome] + keratan sulfate I, degradation product 30 [lysosome] | several | - | GALNS | -
HMR_7412No3: (No3) | 1.90694e-06 prot_P16278 [extracellular] + pmet_HMR_7412 [lysosome] -> galactose [lysosome] + keratan sulfate I, degradation product 30 [lysosome] | several | - | GLB1 | -
HMR_7412No4: (No4) | 1.20773e-05 prot_Q99519 [extracellular] + pmet_HMR_7412 [lysosome] -> galactose [lysosome] + keratan sulfate I, degradation product 30 [lysosome] | several | - | NEU1 | -
HMR_7414No1: (No1) | 2.00321e-07 prot_P07686 [extracellular] + pmet_HMR_7414 [lysosome] -> keratan sulfate I, degradation product 32 [lysosome] + N-acetylglucosamine [lysosome] | several | - | HEXB | -
HMR_7414No2: (No2) | 2.00321e-07 prot_Q8WVB3 [extracellular] + pmet_HMR_7414 [lysosome] -> keratan sulfate I, degradation product 32 [lysosome] + N-acetylglucosamine [lysosome] | several | - | HEXD | -
HMR_7414No3: (No3) | 2.00321e-07 prot_P06865 [extracellular] + pmet_HMR_7414 [lysosome] -> keratan sulfate I, degradation product 32 [lysosome] + N-acetylglucosamine [lysosome] | several | - | HEXA | -
HMR_7415No1: (No1) | 2.00321e-07 prot_P07686 [extracellular] + pmet_HMR_7415 [lysosome] -> keratan sulfate I, degradation product 32 [lysosome] + N-acetylglucosamine [lysosome] + sulfate [lysosome] | several | - | HEXB | -
HMR_7415No2: (No2) | 2.00321e-07 prot_Q8WVB3 [extracellular] + pmet_HMR_7415 [lysosome] -> keratan sulfate I, degradation product 32 [lysosome] + N-acetylglucosamine [lysosome] + sulfate [lysosome] | several | - | HEXD | -
HMR_7415No3: (No3) | 2.00321e-07 prot_P06865 [extracellular] + pmet_HMR_7415 [lysosome] -> keratan sulfate I, degradation product 32 [lysosome] + N-acetylglucosamine [lysosome] + sulfate [lysosome] | several | - | HEXA | -
HMR_7416No1: (No1) | 1.56318e-07 prot_P10619 [extracellular] + pmet_HMR_7416 [lysosome] -> galactose [lysosome] + keratan sulfate I, degradation product 33 [lysosome] | several | - | CTSA | -
HMR_7416No2: (No2) | 5.18242e-05 prot_P34059 [extracellular] + pmet_HMR_7416 [lysosome] -> galactose [lysosome] + keratan sulfate I, degradation product 33 [lysosome] | several | - | GALNS | -
HMR_7416No3: (No3) | 1.90694e-06 prot_P16278 [extracellular] + pmet_HMR_7416 [lysosome] -> galactose [lysosome] + keratan sulfate I, degradation product 33 [lysosome] | several | - | GLB1 | -
HMR_7416No4: (No4) | 1.20773e-05 prot_Q99519 [extracellular] + pmet_HMR_7416 [lysosome] -> galactose [lysosome] + keratan sulfate I, degradation product 33 [lysosome] | several | - | NEU1 | -
HMR_7418No1: (No1) | 2.00321e-07 prot_P07686 [extracellular] + pmet_HMR_7418 [lysosome] -> keratan sulfate I, degradation product 35 [lysosome] + N-acetylglucosamine [lysosome] + sulfate [lysosome] | several | - | HEXB | -
HMR_7418No2: (No2) | 2.00321e-07 prot_Q8WVB3 [extracellular] + pmet_HMR_7418 [lysosome] -> keratan sulfate I, degradation product 35 [lysosome] + N-acetylglucosamine [lysosome] + sulfate [lysosome] | several | - | HEXD | -
HMR_7418No3: (No3) | 2.00321e-07 prot_P06865 [extracellular] + pmet_HMR_7418 [lysosome] -> keratan sulfate I, degradation product 35 [lysosome] + N-acetylglucosamine [lysosome] + sulfate [lysosome] | several | - | HEXA | -
HMR_7419No1: (No1) | 2.00321e-07 prot_P07686 [extracellular] + pmet_HMR_7419 [lysosome] -> keratan sulfate I, degradation product 35 [lysosome] + N-acetylglucosamine [lysosome] | several | - | HEXB | -
HMR_7419No2: (No2) | 2.00321e-07 prot_Q8WVB3 [extracellular] + pmet_HMR_7419 [lysosome] -> keratan sulfate I, degradation product 35 [lysosome] + N-acetylglucosamine [lysosome] | several | - | HEXD | -
HMR_7419No3: (No3) | 2.00321e-07 prot_P06865 [extracellular] + pmet_HMR_7419 [lysosome] -> keratan sulfate I, degradation product 35 [lysosome] + N-acetylglucosamine [lysosome] | several | - | HEXA | -
HMR_7420No1: (No1) | 1.56318e-07 prot_P10619 [extracellular] + pmet_HMR_7420 [lysosome] -> galactose [lysosome] + keratan sulfate I, degradation product 36 [lysosome] | several | - | CTSA | -
HMR_7420No2: (No2) | 5.18242e-05 prot_P34059 [extracellular] + pmet_HMR_7420 [lysosome] -> galactose [lysosome] + keratan sulfate I, degradation product 36 [lysosome] | several | - | GALNS | -
HMR_7420No3: (No3) | 1.90694e-06 prot_P16278 [extracellular] + pmet_HMR_7420 [lysosome] -> galactose [lysosome] + keratan sulfate I, degradation product 36 [lysosome] | several | - | GLB1 | -
HMR_7420No4: (No4) | 1.20773e-05 prot_Q99519 [extracellular] + pmet_HMR_7420 [lysosome] -> galactose [lysosome] + keratan sulfate I, degradation product 36 [lysosome] | several | - | NEU1 | -
HMR_7422No1: (No1) | 2.00321e-07 prot_P07686 [extracellular] + pmet_HMR_7422 [lysosome] -> keratan sulfate I, degradation product 38 [lysosome] + N-acetylglucosamine [lysosome] | several | - | HEXB | -
HMR_7422No2: (No2) | 2.00321e-07 prot_Q8WVB3 [extracellular] + pmet_HMR_7422 [lysosome] -> keratan sulfate I, degradation product 38 [lysosome] + N-acetylglucosamine [lysosome] | several | - | HEXD | -
HMR_7422No3: (No3) | 2.00321e-07 prot_P06865 [extracellular] + pmet_HMR_7422 [lysosome] -> keratan sulfate I, degradation product 38 [lysosome] + N-acetylglucosamine [lysosome] | several | - | HEXA | -
HMR_7423No1: (No1) | 2.00321e-07 prot_P07686 [extracellular] + pmet_HMR_7423 [lysosome] -> keratan sulfate I, degradation product 38 [lysosome] + N-acetylglucosamine [lysosome] + sulfate [lysosome] | several | - | HEXB | -
HMR_7423No2: (No2) | 2.00321e-07 prot_Q8WVB3 [extracellular] + pmet_HMR_7423 [lysosome] -> keratan sulfate I, degradation product 38 [lysosome] + N-acetylglucosamine [lysosome] + sulfate [lysosome] | several | - | HEXD | -
HMR_7423No3: (No3) | 2.00321e-07 prot_P06865 [extracellular] + pmet_HMR_7423 [lysosome] -> keratan sulfate I, degradation product 38 [lysosome] + N-acetylglucosamine [lysosome] + sulfate [lysosome] | several | - | HEXA | -
HMR_7424No1: (No1) | 1.56318e-07 prot_P10619 [extracellular] + pmet_HMR_7424 [lysosome] -> galactose [lysosome] + keratan sulfate I, degradation product 39 [lysosome] | several | - | CTSA | -
HMR_7424No2: (No2) | 5.18242e-05 prot_P34059 [extracellular] + pmet_HMR_7424 [lysosome] -> galactose [lysosome] + keratan sulfate I, degradation product 39 [lysosome] | several | - | GALNS | -
HMR_7424No3: (No3) | 1.90694e-06 prot_P16278 [extracellular] + pmet_HMR_7424 [lysosome] -> galactose [lysosome] + keratan sulfate I, degradation product 39 [lysosome] | several | - | GLB1 | -
HMR_7424No4: (No4) | 1.20773e-05 prot_Q99519 [extracellular] + pmet_HMR_7424 [lysosome] -> galactose [lysosome] + keratan sulfate I, degradation product 39 [lysosome] | several | - | NEU1 | -
HMR_7425No1: (No1) | 2.00321e-07 prot_P07686 [extracellular] + pmet_HMR_7425 [lysosome] -> keratan sulfate I, degradation product 40 [lysosome] + N-acetylglucosamine [lysosome] | several | - | HEXB | -
HMR_7425No2: (No2) | 2.00321e-07 prot_Q8WVB3 [extracellular] + pmet_HMR_7425 [lysosome] -> keratan sulfate I, degradation product 40 [lysosome] + N-acetylglucosamine [lysosome] | several | - | HEXD | -
HMR_7425No3: (No3) | 2.00321e-07 prot_P06865 [extracellular] + pmet_HMR_7425 [lysosome] -> keratan sulfate I, degradation product 40 [lysosome] + N-acetylglucosamine [lysosome] | several | - | HEXA | -
HMR_7426No1: (No1) | 1.56318e-07 prot_P10619 [extracellular] + pmet_HMR_7426 [lysosome] -> galactose [lysosome] + keratan sulfate I, degradation product 41 [lysosome] | several | - | CTSA | -
HMR_7426No2: (No2) | 5.18242e-05 prot_P34059 [extracellular] + pmet_HMR_7426 [lysosome] -> galactose [lysosome] + keratan sulfate I, degradation product 41 [lysosome] | several | - | GALNS | -
HMR_7426No3: (No3) | 1.90694e-06 prot_P16278 [extracellular] + pmet_HMR_7426 [lysosome] -> galactose [lysosome] + keratan sulfate I, degradation product 41 [lysosome] | several | - | GLB1 | -
HMR_7426No4: (No4) | 1.20773e-05 prot_Q99519 [extracellular] + pmet_HMR_7426 [lysosome] -> galactose [lysosome] + keratan sulfate I, degradation product 41 [lysosome] | several | - | NEU1 | -
HMR_7427No1: (No1) | 2.00321e-07 prot_P07686 [extracellular] + pmet_HMR_7427 [lysosome] -> (alpha-D-mannosyl)2-beta-D-mannosyl-N-acetylglucosamine [lysosome] + N-acetylglucosamine [lysosome] | several | - | HEXB | -
HMR_7427No2: (No2) | 2.00321e-07 prot_Q8WVB3 [extracellular] + pmet_HMR_7427 [lysosome] -> (alpha-D-mannosyl)2-beta-D-mannosyl-N-acetylglucosamine [lysosome] + N-acetylglucosamine [lysosome] | several | - | HEXD | -
HMR_7427No3: (No3) | 2.00321e-07 prot_P06865 [extracellular] + pmet_HMR_7427 [lysosome] -> (alpha-D-mannosyl)2-beta-D-mannosyl-N-acetylglucosamine [lysosome] + N-acetylglucosamine [lysosome] | several | - | HEXA | -
HMR_7455No1: (No1) | 1.56318e-07 prot_P10619 [extracellular] + pmet_HMR_7455 [lysosome] -> keratan sulfate II (core 2-linked), degradation product 1 [lysosome] + N-acetylneuraminate [lysosome] | several | - | CTSA | -
HMR_7455No2: (No2) | 5.18242e-05 prot_P34059 [extracellular] + pmet_HMR_7455 [lysosome] -> keratan sulfate II (core 2-linked), degradation product 1 [lysosome] + N-acetylneuraminate [lysosome] | several | - | GALNS | -
HMR_7455No3: (No3) | 1.90694e-06 prot_P16278 [extracellular] + pmet_HMR_7455 [lysosome] -> keratan sulfate II (core 2-linked), degradation product 1 [lysosome] + N-acetylneuraminate [lysosome] | several | - | GLB1 | -
HMR_7455No4: (No4) | 1.20773e-05 prot_Q99519 [extracellular] + pmet_HMR_7455 [lysosome] -> keratan sulfate II (core 2-linked), degradation product 1 [lysosome] + N-acetylneuraminate [lysosome] | several | - | NEU1 | -
HMR_7456No1: (No1) | 1.56318e-07 prot_P10619 [extracellular] + pmet_HMR_7456 [lysosome] -> keratan sulfate II (core 2-linked), degradation product 2 [lysosome] + sulfate [lysosome] | several | - | CTSA | -
HMR_7456No2: (No2) | 5.18242e-05 prot_P34059 [extracellular] + pmet_HMR_7456 [lysosome] -> keratan sulfate II (core 2-linked), degradation product 2 [lysosome] + sulfate [lysosome] | several | - | GALNS | -
HMR_7456No3: (No3) | 1.90694e-06 prot_P16278 [extracellular] + pmet_HMR_7456 [lysosome] -> keratan sulfate II (core 2-linked), degradation product 2 [lysosome] + sulfate [lysosome] | several | - | GLB1 | -
HMR_7456No4: (No4) | 1.20773e-05 prot_Q99519 [extracellular] + pmet_HMR_7456 [lysosome] -> keratan sulfate II (core 2-linked), degradation product 2 [lysosome] + sulfate [lysosome] | several | - | NEU1 | -
HMR_7457No1: (No1) | 1.56318e-07 prot_P10619 [extracellular] + pmet_HMR_7457 [lysosome] -> 2 galactose [lysosome] + keratan sulfate II (core 2-linked), degradation product 3 [lysosome] | several | - | CTSA | -
HMR_7457No2: (No2) | 5.18242e-05 prot_P34059 [extracellular] + pmet_HMR_7457 [lysosome] -> 2 galactose [lysosome] + keratan sulfate II (core 2-linked), degradation product 3 [lysosome] | several | - | GALNS | -
HMR_7457No3: (No3) | 1.90694e-06 prot_P16278 [extracellular] + pmet_HMR_7457 [lysosome] -> 2 galactose [lysosome] + keratan sulfate II (core 2-linked), degradation product 3 [lysosome] | several | - | GLB1 | -
HMR_7457No4: (No4) | 1.20773e-05 prot_Q99519 [extracellular] + pmet_HMR_7457 [lysosome] -> 2 galactose [lysosome] + keratan sulfate II (core 2-linked), degradation product 3 [lysosome] | several | - | NEU1 | -
HMR_7459No1: (No1) | 2.00321e-07 prot_P07686 [extracellular] + pmet_HMR_7459 [lysosome] -> keratan sulfate II (core 2-linked), degradation product 5 [lysosome] + N-acetylglucosamine [lysosome] + sulfate [lysosome] | several | - | HEXB | -
HMR_7459No2: (No2) | 2.00321e-07 prot_Q8WVB3 [extracellular] + pmet_HMR_7459 [lysosome] -> keratan sulfate II (core 2-linked), degradation product 5 [lysosome] + N-acetylglucosamine [lysosome] + sulfate [lysosome] | several | - | HEXD | -
HMR_7459No3: (No3) | 2.00321e-07 prot_P06865 [extracellular] + pmet_HMR_7459 [lysosome] -> keratan sulfate II (core 2-linked), degradation product 5 [lysosome] + N-acetylglucosamine [lysosome] + sulfate [lysosome] | several | - | HEXA | -
HMR_7460No1: (No1) | 2.00321e-07 prot_P07686 [extracellular] + pmet_HMR_7460 [lysosome] -> keratan sulfate II (core 2-linked), degradation product 5 [lysosome] + N-acetylglucosamine [lysosome] | several | - | HEXB | -
HMR_7460No2: (No2) | 2.00321e-07 prot_Q8WVB3 [extracellular] + pmet_HMR_7460 [lysosome] -> keratan sulfate II (core 2-linked), degradation product 5 [lysosome] + N-acetylglucosamine [lysosome] | several | - | HEXD | -
HMR_7460No3: (No3) | 2.00321e-07 prot_P06865 [extracellular] + pmet_HMR_7460 [lysosome] -> keratan sulfate II (core 2-linked), degradation product 5 [lysosome] + N-acetylglucosamine [lysosome] | several | - | HEXA | -
HMR_7461No1: (No1) | 1.56318e-07 prot_P10619 [extracellular] + pmet_HMR_7461 [lysosome] -> galactose [lysosome] + keratan sulfate II (core 2-linked), degradation product 6 [lysosome] | several | - | CTSA | -
HMR_7461No2: (No2) | 5.18242e-05 prot_P34059 [extracellular] + pmet_HMR_7461 [lysosome] -> galactose [lysosome] + keratan sulfate II (core 2-linked), degradation product 6 [lysosome] | several | - | GALNS | -
HMR_7461No3: (No3) | 1.90694e-06 prot_P16278 [extracellular] + pmet_HMR_7461 [lysosome] -> galactose [lysosome] + keratan sulfate II (core 2-linked), degradation product 6 [lysosome] | several | - | GLB1 | -
HMR_7461No4: (No4) | 1.20773e-05 prot_Q99519 [extracellular] + pmet_HMR_7461 [lysosome] -> galactose [lysosome] + keratan sulfate II (core 2-linked), degradation product 6 [lysosome] | several | - | NEU1 | -
HMR_7462No1: (No1) | 2.00321e-07 prot_P07686 [extracellular] + pmet_HMR_7462 [lysosome] -> keratan sulfate II (core 2-linked), degradation product 8 [lysosome] + N-acetylglucosamine [lysosome] + sulfate [lysosome] | several | - | HEXB | -
HMR_7462No2: (No2) | 2.00321e-07 prot_Q8WVB3 [extracellular] + pmet_HMR_7462 [lysosome] -> keratan sulfate II (core 2-linked), degradation product 8 [lysosome] + N-acetylglucosamine [lysosome] + sulfate [lysosome] | several | - | HEXD | -
HMR_7462No3: (No3) | 2.00321e-07 prot_P06865 [extracellular] + pmet_HMR_7462 [lysosome] -> keratan sulfate II (core 2-linked), degradation product 8 [lysosome] + N-acetylglucosamine [lysosome] + sulfate [lysosome] | several | - | HEXA | -
HMR_7464No1: (No1) | 2.00321e-07 prot_P07686 [extracellular] + pmet_HMR_7464 [lysosome] -> keratan sulfate II (core 2-linked), degradation product 8 [lysosome] + N-acetylglucosamine [lysosome] | several | - | HEXB | -
HMR_7464No2: (No2) | 2.00321e-07 prot_Q8WVB3 [extracellular] + pmet_HMR_7464 [lysosome] -> keratan sulfate II (core 2-linked), degradation product 8 [lysosome] + N-acetylglucosamine [lysosome] | several | - | HEXD | -
HMR_7464No3: (No3) | 2.00321e-07 prot_P06865 [extracellular] + pmet_HMR_7464 [lysosome] -> keratan sulfate II (core 2-linked), degradation product 8 [lysosome] + N-acetylglucosamine [lysosome] | several | - | HEXA | -
HMR_7465No1: (No1) | 1.56318e-07 prot_P10619 [extracellular] + pmet_HMR_7465 [lysosome] -> galactose [lysosome] + keratan sulfate II (core 2-linked), degradation product 9 [lysosome] | several | - | CTSA | -
HMR_7465No2: (No2) | 5.18242e-05 prot_P34059 [extracellular] + pmet_HMR_7465 [lysosome] -> galactose [lysosome] + keratan sulfate II (core 2-linked), degradation product 9 [lysosome] | several | - | GALNS | -
HMR_7465No3: (No3) | 1.90694e-06 prot_P16278 [extracellular] + pmet_HMR_7465 [lysosome] -> galactose [lysosome] + keratan sulfate II (core 2-linked), degradation product 9 [lysosome] | several | - | GLB1 | -
HMR_7465No4: (No4) | 1.20773e-05 prot_Q99519 [extracellular] + pmet_HMR_7465 [lysosome] -> galactose [lysosome] + keratan sulfate II (core 2-linked), degradation product 9 [lysosome] | several | - | NEU1 | -
HMR_7466No1: (No1) | 2.00321e-07 prot_P07686 [extracellular] + pmet_HMR_7466 [lysosome] -> F1alpha [lysosome] + N-acetylglucosamine [lysosome] | several | - | HEXB | -
HMR_7466No2: (No2) | 2.00321e-07 prot_Q8WVB3 [extracellular] + pmet_HMR_7466 [lysosome] -> F1alpha [lysosome] + N-acetylglucosamine [lysosome] | several | - | HEXD | -
HMR_7466No3: (No3) | 2.00321e-07 prot_P06865 [extracellular] + pmet_HMR_7466 [lysosome] -> F1alpha [lysosome] + N-acetylglucosamine [lysosome] | several | - | HEXA | -
HMR_7467No1: (No1) | 1.56318e-07 prot_P10619 [extracellular] + pmet_HMR_7467 [lysosome] -> core 6 [lysosome] + galactose [lysosome] | several | - | CTSA | -
HMR_7467No2: (No2) | 5.18242e-05 prot_P34059 [extracellular] + pmet_HMR_7467 [lysosome] -> core 6 [lysosome] + galactose [lysosome] | several | - | GALNS | -
HMR_7467No3: (No3) | 1.90694e-06 prot_P16278 [extracellular] + pmet_HMR_7467 [lysosome] -> core 6 [lysosome] + galactose [lysosome] | several | - | GLB1 | -
HMR_7467No4: (No4) | 1.20773e-05 prot_Q99519 [extracellular] + pmet_HMR_7467 [lysosome] -> core 6 [lysosome] + galactose [lysosome] | several | - | NEU1 | -
HMR_7484No1: (No1) | 1.56318e-07 prot_P10619 [extracellular] + pmet_HMR_7484 [lysosome] -> keratan sulfate II (core 4-linked), degradation product 1 [lysosome] + N-acetylneuraminate [lysosome] | several | - | CTSA | -
HMR_7484No2: (No2) | 5.18242e-05 prot_P34059 [extracellular] + pmet_HMR_7484 [lysosome] -> keratan sulfate II (core 4-linked), degradation product 1 [lysosome] + N-acetylneuraminate [lysosome] | several | - | GALNS | -
HMR_7484No3: (No3) | 1.90694e-06 prot_P16278 [extracellular] + pmet_HMR_7484 [lysosome] -> keratan sulfate II (core 4-linked), degradation product 1 [lysosome] + N-acetylneuraminate [lysosome] | several | - | GLB1 | -
HMR_7484No4: (No4) | 1.20773e-05 prot_Q99519 [extracellular] + pmet_HMR_7484 [lysosome] -> keratan sulfate II (core 4-linked), degradation product 1 [lysosome] + N-acetylneuraminate [lysosome] | several | - | NEU1 | -
HMR_7485No1: (No1) | 1.56318e-07 prot_P10619 [extracellular] + pmet_HMR_7485 [lysosome] -> keratan sulfate II (core 4-linked), degradation product 2 [lysosome] + sulfate [lysosome] | several | - | CTSA | -
HMR_7485No2: (No2) | 5.18242e-05 prot_P34059 [extracellular] + pmet_HMR_7485 [lysosome] -> keratan sulfate II (core 4-linked), degradation product 2 [lysosome] + sulfate [lysosome] | several | - | GALNS | -
HMR_7485No3: (No3) | 1.90694e-06 prot_P16278 [extracellular] + pmet_HMR_7485 [lysosome] -> keratan sulfate II (core 4-linked), degradation product 2 [lysosome] + sulfate [lysosome] | several | - | GLB1 | -
HMR_7485No4: (No4) | 1.20773e-05 prot_Q99519 [extracellular] + pmet_HMR_7485 [lysosome] -> keratan sulfate II (core 4-linked), degradation product 2 [lysosome] + sulfate [lysosome] | several | - | NEU1 | -
HMR_7486No1: (No1) | 1.56318e-07 prot_P10619 [extracellular] + pmet_HMR_7486 [lysosome] -> 2 galactose [lysosome] + keratan sulfate II (core 4-linked), degradation product 3 [lysosome] | several | - | CTSA | -
HMR_7486No2: (No2) | 5.18242e-05 prot_P34059 [extracellular] + pmet_HMR_7486 [lysosome] -> 2 galactose [lysosome] + keratan sulfate II (core 4-linked), degradation product 3 [lysosome] | several | - | GALNS | -
HMR_7486No3: (No3) | 1.90694e-06 prot_P16278 [extracellular] + pmet_HMR_7486 [lysosome] -> 2 galactose [lysosome] + keratan sulfate II (core 4-linked), degradation product 3 [lysosome] | several | - | GLB1 | -
HMR_7486No4: (No4) | 1.20773e-05 prot_Q99519 [extracellular] + pmet_HMR_7486 [lysosome] -> 2 galactose [lysosome] + keratan sulfate II (core 4-linked), degradation product 3 [lysosome] | several | - | NEU1 | -
HMR_7488No1: (No1) | 2.00321e-07 prot_P07686 [extracellular] + pmet_HMR_7488 [lysosome] -> keratan sulfate II (core 2-linked), degradation product 5 [lysosome] + 2 N-acetylglucosamine [lysosome] + sulfate [lysosome] | several | - | HEXB | -